Streptococcus_criceti_MAG_01_testmultiplegenomes (TheMEMOLab/SalmonMicrobialGenomeAtlas_SMGA): Nicotinate and nicotinamide metabolism
Organism: Streptococcus criceti
12 reactions and 10 genes.
The model file names no subsystems; reactions are grouped by the subsystem or pathway that their identifiers have in BiGG, VMH, KEGG or MetaCyc, so a group may be only a fragment of its pathway.

reaction | equation | compartment | EC | gene rule | PMID
R_rxn00077: ATP NAD plus 2 phosphotransferase | ATP + NAD+ <=> H+ + ADP + NADP+ | cytosol | 2.7.1.23 | Streptococcus_criceti_MAG_01__testmultiplegenomes.RAST.CDS.2056 | -
R_rxn00105: ATP nicotinamide nucleotide adenylyltransferase | ATP + NMN => Diphosphate + NAD+ | cytosol | 2.7.7.1, 2.7.7.18 | Streptococcus_criceti_MAG_01__testmultiplegenomes.RAST.CDS.1560 | -
R_rxn01669: Nicotinamide D ribonucleotide amidohydrolase | H2O + NMN <=> Ammonium + Nicotinate D-ribonucleotide | cytosol | 3.5.1.42 | Streptococcus_criceti_MAG_01__testmultiplegenomes.RAST.CDS.1092 | -
R_rxn01265: Nicotinate D ribonucleotide diphosphate phosphoribosyltransferase | Diphosphate + Nicotinate D-ribonucleotide <=> 5-Phospho-alpha-D-ribose 1-diphosphate + Nicotinate | cytosol | 2.4.2.11 | Streptococcus_criceti_MAG_01__testmultiplegenomes.RAST.CDS.1646 | -
R_rxn01647: Nicotinate D ribonucleoside orthophosphate ribosyltransferase | Phosphate + Nicotinate D-ribonucleoside <=> H+ + Alpha-D-Ribose 1-phosphate + Nicotinate | cytosol | 2.4.2.1 | Streptococcus_criceti_MAG_01__testmultiplegenomes.RAST.CDS.1949 or Streptococcus_criceti_MAG_01__testmultiplegenomes.RAST.CDS.1951 | -
R_rxn08981: nicotinic acid mononucleotide pyrophosphorylase | ATP + H2O + 5-Phospho-alpha-D-ribose 1-diphosphate + Nicotinate => H+ + ADP + Phosphate + Diphosphate + Nicotinate D-ribonucleotide | cytosol | 2.4.2.11, 6.3.4.21 | Streptococcus_criceti_MAG_01__testmultiplegenomes.RAST.CDS.1646 | -
R_rxn02155: ATP nicotinamide nucleotide adenylyltransferase | ATP + Nicotinate D-ribonucleotide <=> Diphosphate + Deamino-NAD+ | cytosol | 2.7.7.1, 2.7.7.18 | Streptococcus_criceti_MAG_01__testmultiplegenomes.RAST.CDS.1560 | -
R_rxn00138: deamido NAD plus ammonia ligase AMP forming | ATP + Ammonium + Deamino-NAD+ => 2 H+ + Diphosphate + NAD+ + AMP | cytosol | 6.3.1.5, 6.3.5.1 | Streptococcus_criceti_MAG_01__testmultiplegenomes.RAST.CDS.1647 | -
R_rxn02400: Nicotinate D ribonucleotide phosphohydrolase | H2O + Nicotinate D-ribonucleotide => Phosphate + Nicotinate D-ribonucleoside | cytosol | 3.1.3.5 | Streptococcus_criceti_MAG_01__testmultiplegenomes.RAST.CDS.844 or Streptococcus_criceti_MAG_01__testmultiplegenomes.RAST.CDS.285 | -
R_rxn01646: N Ribosylnicotinamide orthophosphate ribosyltransferase | Phosphate + N Ribosylnicotinamide <=> H+ + Alpha-D-Ribose 1-phosphate + Nicotinamide | cytosol | 2.4.2.1 | (Streptococcus_criceti_MAG_01__testmultiplegenomes.RAST.CDS.1951 or Streptococcus_criceti_MAG_01__testmultiplegenomes.RAST.CDS.1949) or Streptococcus_criceti_MAG_01__testmultiplegenomes.RAST.CDS.1951 | -
R_rxn00938: Nicotinamide amidohydrolase | H2O + Nicotinamide => Ammonium + Nicotinate | cytosol | 3.5.1.19, 3.5.1.4 | Streptococcus_criceti_MAG_01__testmultiplegenomes.RAST.CDS.1157 | -
R_rxn01670: Nicotinamide ribonucleotide phosphohydrolase | H2O + NMN => Phosphate + N Ribosylnicotinamide | cytosol | 3.1.3.5 | Streptococcus_criceti_MAG_01__testmultiplegenomes.RAST.CDS.844 or Streptococcus_criceti_MAG_01__testmultiplegenomes.RAST.CDS.285 | -